pyruvate fermentation to acetate VIII in Brevundimonas naejangsanensis
Subsystem of Brevundimonas-naejangsanensis (paromita98/RECONSTRUCTION-OF-GENOME-SCALE-METABOLIC-MODEL), a genome-scale metabolic model of Brevundimonas naejangsanensis. It holds 3 reactions and 7 genes.

1. pyruvate:thiamin diphosphate acetaldehydetransferase (decarboxylating) (rxn00011_c0), EC 2.2.1.6, 4.1.3.18
   H+ + Pyruvate + TPP → CO2 + 2-Hydroxyethyl-ThPP  (cytosol)
   Genes: NZ_CP032707_1_1284539_1282872 and NZ_CP032707_1_1406975_1405965
   KEGG R00014; MetaNetX MNXR102428

2. Acetaldehyde:NADP+ oxidoreductase (rxn00507_c0), EC 1.2.1.5
   H2O + NADP + Acetaldehyde → 2 H+ + NADPH + Acetate  (cytosol)
   Genes: NZ_CP032707_1_1326563_1327969 or NZ_CP032707_1_1634273_1632831 or NZ_CP032707_1_2027295_2025856
   KEGG R00711; MetaNetX MNXR95750

3. 6-Oxohexanoate:NADP oxidoreductase (rxn03455_c0), EC 1.2.1.63
   H2O + NADP + 6-Oxohexanoate ⇌ 2 H+ + NADPH + Adipate  (cytosol)
   Genes: NZ_CP032707_1_1326563_1327969 or NZ_CP032707_1_1634255_1632834 or NZ_CP032707_1_2027115_2025856
   KEGG R05099; MetaNetX MNXR109317

Genes: NZ_CP032707_1_1284539_1282872, NZ_CP032707_1_1406975_1405965, NZ_CP032707_1_1326563_1327969, NZ_CP032707_1_1634273_1632831, NZ_CP032707_1_2027295_2025856, NZ_CP032707_1_1634255_1632834, NZ_CP032707_1_2027115_2025856